Path2Models BMID000000140207: Glycerophospholipid metabolism
Organism: Rickettsia prowazekii (strain Madrid E)
9 reactions and 7 genes.
The model assigns no subsystems; reactions are grouped by the KEGG pathway of their KEGG reaction, so a group may be only a fragment of its pathway. Arrows are two-way because the pipeline did not curate directions.

- H(+) + CMP + 3-sn-phosphatidyl-L-serine <-> a CDP-diacylglycerol + L-serine in the intracellular. CDP-diacylglycerol:L-serine 3-phosphatidyltransferase (EC 2.7.8.8), encoded by RP242. KEGG R01800.
- H(+) + CMP + 3-(3-sn-phosphatidyl)-sn-glycerol 1-phosphate <-> a CDP-diacylglycerol + sn-glycerol 3-phosphate(2-) in the intracellular. CDP-diacylglycerol:sn-glycerol-3-phosphate 3-phosphatidyltransferase (EC 2.7.8.5), encoded by RP049. KEGG R01801.
- H(+) + NADH(2-) + glycerone phosphate <-> sn-glycerol 3-phosphate(2-) + NAD(+) in the intracellular. sn-Glycerol-3-phosphate:NAD+ 2-oxidoreductase (EC 1.1.1.261, 1.1.1.8, 1.1.1.94), encoded by RP442. KEGG R00842.
- H(+) + NADPH + glycerone phosphate <-> NADP(+) + sn-glycerol 3-phosphate(2-) in the intracellular. sn-Glycerol-3-phosphate:NADP+ 2-oxidoreductase (EC 1.1.1.261, 1.1.1.94), encoded by RP442. KEGG R00844.
- H2O + 3-(3-sn-phosphatidyl)-sn-glycerol 1-phosphate <-> sn-glycerol 3-phosphate(2-) + phosphate in the intracellular. Phosphatidylglycerophosphate phosphohydrolase (EC 3.1.3.27), encoded by RP750. KEGG R02029.
- ethanolamine + 3-sn-phosphatidyl-L-serine <-> sn-glycero-3-phosphoethanolamine zwitterion + L-serine in the intracellular. L-1-phosphatidylethanolamine:L-serine phosphatidyltransferase (EC 2.7.8.29), encoded by RP241. KEGG R07376.
- H(+) + 3-sn-phosphatidyl-L-serine <-> CO(2) + sn-glycero-3-phosphoethanolamine zwitterion in the intracellular. Phsophatidyl-L-serine carboxy-lyase (EC 4.1.1.65), encoded by RP241. KEGG R02055.
- 2-acyl-sn-glycero-3-phosphoethanolamine + acyl-[acyl-carrier protein] <-> sn-glycero-3-phosphoethanolamine zwitterion + holo-[acyl-carrier protein] in the intracellular. 2-Acyl-sn-glycero-3-phosphoethanolamine O-acyltransferase (EC 2.3.1.40), encoded by RP620. KEGG R04864.
- a 1,2-diacylglycerol-3-phosphate + CoA <-> 1-acyl-sn-glycerol 3-phosphate + acyl-CoA in the intracellular. acyl-CoA:1-acyl-sn-glycerol-3-phosphate 2-O-acyltransferase (EC 2.3.1.51), encoded by RP469. KEGG R02241.

Genes: RP242, RP469, RP442, RP750, RP241, RP620, RP049